Pathway: Toluene degradation - Acinetobacter baumannii D1279779
KEGG pathway abad00623
Organism: Acinetobacter baumannii D1279779 (Prokaryotes > Bacteria > other Gammaproteobacteria > Acinetobacter)
Projected from a reference pathway through KEGG orthologs, so not all of it need apply to this organism.
Class: Metabolism > Xenobiotics biodegradation and metabolism

Reactions:
* 4-Methylcatechol => 3-Methyl-cis,cis-hexadienedioate. 4-Methylcatechol + Oxygen <=> 3-Methyl-cis,cis-hexadienedioate (R05299, EC 1.13.11.1). Catalysed by catechol 1,2-dioxygenase: catA (ABD1_18690).
* 3-Methyl-cis,cis-hexadienedioate => 4-Methylmuconolactone. 4-Methylmuconolactone <=> 3-Methyl-cis,cis-hexadienedioate (R05300, EC 5.5.1.1). Catalysed by muconate cycloisomerase: catB (ABD1_18670).
* 3-Methyl-cis,cis-hexadienedioate <=> 3-Methylmuconolactone (R09229, EC 5.5.1.1). Catalysed by muconate cycloisomerase: catB.
* 3-Chloro-2-methyldienelactone => 3-Chloro-2-methylmaleylacetate. 3-Chloro-2-methyldienelactone + H2O <=> 3-Chloro-2-methylmaleylacetate (R09220, EC 3.1.1.45). Catalysed by carboxymethylenebutenolidase: ABD1_17330.
* 2-Chloro-5-methyl-cis-dienelactone => 2-Chloro-5-methylmaleylacetate. 2-Chloro-5-methyl-cis-dienelactone + H2O <=> 2-Chloro-5-methylmaleylacetate (R09222, EC 3.1.1.45). Catalysed by carboxymethylenebutenolidase: ABD1_17330.
